# Cardiolipin Biosynthesis CL(i-13:0/i-12:0/a-21:0/a-15:0) (SMP0056958, PW057879)

Organism: Homo sapiens
Category: Disease

## Description
Cardiolipin (CL) is an important component of the inner mitochondrial membrane where it constitutes about 20% of the total lipid composition. It is essential for the optimal function of numerous enzymes that are involved in mitochondrial energy metabolism. (Wikipedia) Cardiolipin biosynthesis occurs mainly in the mitochondria, but there also exists an alternative synthesis route for CDP-diacylglycerol that takes place in the endoplasmic reticulum. This second route may supplement this pathway. All membrane-localized enzymes are coloured dark green in the image. First, dihydroxyacetone phosphate (or glycerone phosphate) from glycolysis is used by the cytosolic enzyme glycerol-3-phosphate dehydrogenase [NAD(+)] to synthesize sn-glycerol 3-phosphate. Second, the mitochondrial outer membrane enzyme glycerol-3-phosphate acyltransferase esterifies an acyl-group to the sn-1 position of sn-glycerol 3-phosphate to form 1-acyl-sn-glycerol 3-phosphate (lysophosphatidic acid or LPA). Third, the enzyme 1-acyl-sn-glycerol-3-phosphate acyltransferase converts LPA into phosphatidic acid (PA or 1,2-diacyl-sn-glycerol 3-phosphate) by esterifying an acyl-group to the sn-2 position of the glycerol backbone. PA is then transferred to the inner mitochondrial membrane to continue cardiolipin synthesis. Fourth, magnesium-dependent phosphatidate cytidylyltransferase catalyzes the conversion of PA into CDP-diacylglycerol. Fifth, CDP-diacylglycerol--glycerol-3-phosphate 3-phosphatidyltransferase synthesizes phosphatidylglycerophosphate (PGP). Sixth, phosphatidylglycerophosphatase and protein-tyrosine phosphatase dephosphorylates PGP to form phosphatidylglycerol (PG). Last, cardiolipin synthase catalyzes the synthesis of cardiolipin by transferring a phosphatidyl group from a second CDP-diacylglycerol to PG. It requires a divalent metal cation cofactor. Newly synthesized cardiolipins undergo remodeling, a process carried out by the enzyme tafazzin. A mutated tafazzin gene disrupts this post-synthetic remodeling and causes Barth syndrome (BTHS), an X-linked human disease (PMID: 16973164). BTHS patients seem to lack acyl specificity and consequently, many potential cardiolipin species can exist (PMID: 16226238).

## Reactions
1. NADH + Dihydroxyacetone phosphate + Hydrogen Ion => NAD + Glycerol 3-phosphate; catalyst: Glycerol-3-phosphate dehydrogenase [NAD(+)], cytoplasmic (GPD1)
2. Isotridecanoyl-CoA + Glycerol 3-phosphate => Coenzyme A + LPA(i-13:0/0:0); catalyst: Glycerol-3-phosphate acyltransferase 1, mitochondrial (GPAM)
3. LPA(i-13:0/0:0) + Isododecanoyl-CoA => Coenzyme A + PA(i-13:0/i-12:0); catalyst: 1-acyl-sn-glycerol-3-phosphate acyltransferase epsilon (AGPAT5)
4. Cytidine triphosphate + PA(i-13:0/i-12:0) => CDP-DG(i-13:0/i-12:0) + Pyrophosphate; catalyst: Phosphatidate cytidylyltransferase 2 (CDS2); EC 2.7.7.41
5. CDP-DG(i-13:0/i-12:0) + Glycerol 3-phosphate => Cytidine monophosphate + PGP(i-13:0/i-12:0); catalyst: CDP-diacylglycerol--glycerol-3-phosphate 3-phosphatidyltransferase, mitochondrial (PGS1); EC 2.7.8.5
6. Water + PGP(i-13:0/i-12:0) => PG(i-13:0/i-12:0) + Phosphate; catalyst: Phosphatidylglycerophosphatase and protein-tyrosine phosphatase 1 (PTPMT1)
7. CDP-DG(a-21:0/a-15:0) + PG(i-13:0/i-12:0) => Cytidine monophosphate + CL(i-13:0/i-12:0/a-21:0/a-15:0); catalyst: Cardiolipin synthase (CRLS1)

## Linked pathways
Glycolysis via Dihydroxyacetone phosphate

## Proteins
Phosphatidate cytidylyltransferase 2 (CDS2, O95674); Cardiolipin synthase (CRLS1, Q9UJA2); CDP-diacylglycerol--glycerol-3-phosphate 3-phosphatidyltransferase, mitochondrial (PGS1, Q32NB8); Glycerol-3-phosphate acyltransferase 1, mitochondrial (GPAM, Q9HCL2); Glycerol-3-phosphate dehydrogenase [NAD(+)], cytoplasmic (GPD1, P21695); Phosphatidylglycerophosphatase and protein-tyrosine phosphatase 1 (PTPMT1, Q8WUK0); 1-acyl-sn-glycerol-3-phosphate acyltransferase epsilon (AGPAT5, Q9NUQ2)

## Metabolites
CDP-DG(a-21:0/a-15:0); CDP-DG(i-13:0/i-12:0); CL(i-13:0/i-12:0/a-21:0/a-15:0); Coenzyme A; Cytidine monophosphate; Cytidine triphosphate; Dihydroxyacetone phosphate; Glycerol 3-phosphate; Hydrogen Ion; Isododecanoyl-CoA; Isotridecanoyl-CoA; LPA(i-13:0/0:0); NAD; NADH; PA(i-13:0/i-12:0); PG(i-13:0/i-12:0); PGP(i-13:0/i-12:0); Phosphate; Pyrophosphate; Water

## References
PMID 16678169, PMID 21173190, PMID 22409430, PMID 18238778, PMID 16460752, PMID 24549054, PMID 7772607, PMID 14702039, PMID 17974005